Citric acid cycle in Streptococcus mutans 15JP3
Subsystem of AGORA2 Streptococcus mutans 15JP3, a genome-scale metabolic model of Streptococcus mutans 15JP3, version 2.01. It holds 8 reactions and 11 genes.

1. aconitase (half-reaction A, Citrate hydro-lyase) (ACONTa), EC 4.2.1.3
   Citrate <=> cis-Aconitate + H2O  (cytosol)
   Genes: unknown gene and (SMU20_RS07925 or WP_002271031.1)

2. aconitase (half-reaction B, Isocitrate hydro-lyase) (ACONTb), EC 4.2.1.3
   cis-Aconitate + H2O <=> Isocitrate  (cytosol)
   Genes: unknown gene and (WP_002271031.1 or SMU20_RS07925)

3. Isocitrate Dehydrogenase (NADP) (ICDHy), EC 1.1.1.42
   Isocitrate + NADP+ => 2-Oxoglutarate + CO2 + NADPH  (cytosol)
   Genes: 857152.3.291_7.peg

4. Citrate Lyase (CITL), EC 4.1.3.6
   Citrate => Acetate + Oxaloacetate  (cytosol)
   Genes: SMU20_RS00280 or SMU20_RS00275 or SMU20_RS00285

5. ITP oxaloacetate carboxy lyase adding ITP phosphoenolpyruvate forming, irreversible (OAACLi)
   ITP(3-) + Oxaloacetate => CO2 + IDP(3-) + Phosphoenolpyruvate  (cytosol)
   Genes: coaC or SMU20_RS04490

6. Oxaloacetate synthase, reversible (OAASr), EC 2.3.3.1, 2.3.3.3, 4.1.3.7
   Citrate + CoA + H+ <=> Acetyl-CoA + H2O + Oxaloacetate  (cytosol)
   Genes: 857152.3.290.peg

7. phosphoenolpyruvate carboxykinase (PPCK), EC 4.1.1.49
   ATP + Oxaloacetate => ADP + CO2 + Phosphoenolpyruvate  (cytosol)
   Genes: SMU20_RS01320

8. malic enzyme (NAD) (ME1), EC 1.1.1.38
   L-malate + NAD+ => CO2 + NADH + Pyruvate  (cytosol)
   Genes: SMU20_RS04810